One subsystem of Limosilactobacillus_mucosae_MAG_01__testmultiplegenomes.RAST.fbamodel (TheMEMOLab/SalmonMicrobialGenomeAtlas_SMGA), a genome-scale metabolic model of Limosilactobacillus mucosae: 4 reactions and 1 gene.
The model file names no subsystems; reactions are grouped by the subsystem or pathway that their identifiers have in BiGG, VMH, KEGG or MetaCyc, so a group may be only a fragment of its pathway.

- ATP + 5-Formyltetrahydrofolate → ADP + Phosphate + 5-10-Methenyltetrahydrofolate in the cytosol_0. 5-Formyltetrahydrofolate cyclo-ligase (ADP-forming) (EC 6.3.3.2), encoded by Limosilactobacillus_mucosae_MAG_01__testmultiplegenomes.RAST.CDS.653.
- 2 H+ + Folate + 2 NADH → Tetrahydrofolate + 2 NAD in the cytosol_0. 5,6,7,8-Tetrahydrofolate:NAD+ oxidoreductase (EC 1.5.1.3), encoded by unknown gene.
- Formate + ATP + Tetrahydrofolate → Phosphate + ADP + 10-Formyltetrahydrofolate in the cytosol_0. Formate:tetrahydrofolate ligase (ADP-forming) (EC 6.3.4.3), encoded by unknown gene.
- H+ + NADPH + 5-10-Methylenetetrahydrofolate → 5-Methyltetrahydrofolate + NADP in the cytosol_0. 5-methyltetrahydrofolate:NADP+ oxidoreductase (EC 1.5.1.20), encoded by unknown gene.

Subsystem: One carbon pool by folate